One subsystem of Model Exported from COBRA Toolbox (LucaKristinas/msc-thesis-metabolism-to-ecology), a genome-scale metabolic model of an organism or community that the file does not name: 7 reactions and 6 genes.

- ATP + Pyridoxine → ADP + H+ + Pyridoxine 5'-phosphate in the cytosol. pyridoxine kinase (EC 2.7.1.35), encoded by I3242_03565.
- ATP + Pyridoxamine → ADP + H+ + Pyridoxamine 5'-phosphate in the cytosol. pyridoxamine kinase (EC 2.7.1.35), encoded by I3242_03565.
- L-Glutamine + Glyceraldehyde 3-phosphate + alpha-D-Ribose 5-phosphate → 3 H2O + H+ + Phosphate + L-Glutamate + Pyridoxal 5'-phosphate in the cytosol. Pyridoxal-5-phosphate synthase (EC 4.3.3.6), encoded by I3242_02410 and I3242_02415.
- L-Glutamate + 2-Oxo-3-hydroxy-4-phosphobutanoate ⇌ 2-Oxoglutarate + O-Phospho-4-hydroxy-L-threonine in the cytosol. O-Phospho-4-hydroxy-L-threonine:2-oxoglutarate aminotransferase (EC 2.6.1.52), encoded by I3242_08355.
- H2O + O-Phospho-4-hydroxy-L-threonine → Phosphate + 4-Hydroxy-L-threonine in the cytosol. 4-Hydroxy-L-threonine synthase (EC 4.2.3.1), encoded by I3242_03025.
- H2O + Pyridoxal 5'-phosphate → Phosphate + Pyridoxal in the cytosol. Pyridoxal 5-phosphate phosphatase (EC 3.1.3.74), encoded by I3242_04085.
- ATP + Pyridoxal → ADP + H+ + Pyridoxal 5'-phosphate in the cytosol. pyridoxal kinase (EC 2.7.1.35), encoded by I3242_03565.

Genes: I3242_03565, I3242_02410, I3242_02415, I3242_03025, I3242_08355, I3242_04085

Subsystem: Vitamine B6 Metabolism